A KEGG organism pathway
Organism: Kerstersia gyiorum (Prokaryotes > Bacteria > Betaproteobacteria > Kerstersia)
The steps and any description are KEGG's general ones. This genome's genes are matched to them by orthology.

## Reaction sequence 1
Step 1: Pyruvate => (S)-2-Acetolactate. (S)-2-Acetolactate + CO2 <=> 2 Pyruvate (R00226, EC 2.2.1.6). Catalysed by acetolactate synthase I/II/III large subunit: EHF36_01300, EHF36_15160; acetolactate synthase I/III small subunit: ilvN (EHF36_10005).
Step 2: (S)-2-Acetolactate <=> 3-Hydroxy-3-methyl-2-oxobutanoic acid (R05071, EC 1.1.1.86). Catalysed by ketol-acid reductoisomerase: ilvC (EHF36_10000).
Step 3: 3-Hydroxy-3-methyl-2-oxobutanoic acid => (R)-2,3-Dihydroxy-3-methylbutanoate. (R)-2,3-Dihydroxy-3-methylbutanoate + NADP+ <=> 3-Hydroxy-3-methyl-2-oxobutanoic acid + NADPH + H+ (R04440, EC 1.1.1.86). Catalysed by ketol-acid reductoisomerase: ilvC.
* Alternative to steps 2-3: (S)-2-Acetolactate => (R)-2,3-Dihydroxy-3-methylbutanoate. (R)-2,3-Dihydroxy-3-methylbutanoate + NADP+ <=> (S)-2-Acetolactate + NADPH + H+ (R04439, EC 1.1.1.86). Catalysed by ketol-acid reductoisomerase: ilvC.
Step 4: (R)-2,3-Dihydroxy-3-methylbutanoate => 3-Methyl-2-oxobutanoic acid. (R)-2,3-Dihydroxy-3-methylbutanoate <=> 3-Methyl-2-oxobutanoic acid + H2O (R04441, EC 4.2.1.9). Catalysed by dihydroxy-acid dehydratase: EHF36_01865, EHF36_02170.
Step 5: 3-Methyl-2-oxobutanoic acid <=> L-Valine. L-Valine + 2-Oxoglutarate <=> 3-Methyl-2-oxobutanoic acid + L-Glutamate (R01214, EC 2.6.1.42). Catalysed by branched-chain amino acid aminotransferase: EHF36_13100.
Step 6: New starting compound: 2-Oxobutanoate => (S)-2-Aceto-2-hydroxybutanoate. Pyruvate + 2-Oxobutanoate <=> (S)-2-Aceto-2-hydroxybutanoate + CO2 (R08648, EC 2.2.1.6). Catalysed by acetolactate synthase I/II/III large subunit: EHF36_01300, EHF36_15160; acetolactate synthase I/III small subunit: ilvN.
Step 7: (S)-2-Aceto-2-hydroxybutanoate <=> (R)-3-Hydroxy-3-methyl-2-oxopentanoate (R05069, EC 1.1.1.86). Catalysed by ketol-acid reductoisomerase: ilvC.
Step 8: (R)-3-Hydroxy-3-methyl-2-oxopentanoate => (R)-2,3-Dihydroxy-3-methylpentanoate. (R)-2,3-Dihydroxy-3-methylpentanoate + NADP+ <=> (R)-3-Hydroxy-3-methyl-2-oxopentanoate + NADPH + H+ (R05068, EC 1.1.1.86). Catalysed by ketol-acid reductoisomerase: ilvC.
Step 9: (R)-2,3-Dihydroxy-3-methylpentanoate => (S)-3-Methyl-2-oxopentanoic acid. (R)-2,3-Dihydroxy-3-methylpentanoate <=> (S)-3-Methyl-2-oxopentanoic acid + H2O (R05070, EC 4.2.1.9). Catalysed by dihydroxy-acid dehydratase: EHF36_01865, EHF36_02170.
Step 10: (S)-3-Methyl-2-oxopentanoic acid <=> L-Isoleucine. L-Isoleucine + 2-Oxoglutarate <=> (S)-3-Methyl-2-oxopentanoic acid + L-Glutamate (R02199, EC 2.6.1.42). Catalysed by branched-chain amino acid aminotransferase: EHF36_13100.

## Reaction sequence 2
Step 1: Oxaloacetate + Acetyl-CoA => Citrate. Citrate + CoA <=> Acetyl-CoA + H2O + Oxaloacetate (R00351, EC 2.3.3.1, 2.3.3.5). Catalysed by citrate synthase: EHF36_10695; 2-methylcitrate synthase: EHF36_13630.
Step 2: Citrate => Isocitrate. Citrate <=> cis-Aconitate + H2O (R01325, EC 4.2.1.3). Catalysed by aconitate hydratase: acnA (EHF36_05895); aconitate hydratase 2 / 2-methylisocitrate dehydratase: acnB (EHF36_10750). Then: Isocitrate <=> cis-Aconitate + H2O (R01900, EC 4.2.1.3). Catalysed by aconitate hydratase: acnA; aconitate hydratase 2 / 2-methylisocitrate dehydratase: acnB. Alternatively: Citrate <=> Isocitrate (R01324, EC 4.2.1.3). Catalysed by aconitate hydratase: acnA; aconitate hydratase 2 / 2-methylisocitrate dehydratase: acnB.
Step 3: Isocitrate => 2-Oxoglutarate. Isocitrate + NADP+ <=> Oxalosuccinate + NADPH + H+ (R01899, EC 1.1.1.42). Catalysed by isocitrate dehydrogenase: EHF36_04795, EHF36_13275. Then: Oxalosuccinate <=> 2-Oxoglutarate + CO2 (R00268, EC 1.1.1.42). Catalysed by isocitrate dehydrogenase: EHF36_04795, EHF36_13275. Alternatively: Isocitrate + NADP+ <=> 2-Oxoglutarate + CO2 + NADPH + H+ (R00267, EC 1.1.1.42). Catalysed by isocitrate dehydrogenase: EHF36_04795, EHF36_13275.

## Reaction sequence 3
Step 1: L-Glutamate => N-Acetyl-L-glutamate. Acetyl-CoA + L-Glutamate <=> CoA + N-Acetyl-L-glutamate (R00259, EC 2.3.1.1). Catalysed by glutamate N-acetyltransferase / amino-acid N-acetyltransferase: argJ (EHF36_00835); amino-acid N-acetyltransferase: EHF36_11260.
Step 2: N-Acetyl-L-glutamate => N-Acetyl-L-glutamate 5-phosphate. ATP + N-Acetyl-L-glutamate <=> ADP + N-Acetyl-L-glutamate 5-phosphate (R02649, EC 2.7.2.8). Catalysed by acetylglutamate kinase: argB (EHF36_01255).
Step 3: N-Acetyl-L-glutamate 5-phosphate => N-Acetyl-L-glutamate 5-semialdehyde. N-Acetyl-L-glutamate 5-semialdehyde + Orthophosphate + NADP+ <=> N-Acetyl-L-glutamate 5-phosphate + NADPH + H+ (R03443, EC 1.2.1.38). Catalysed by N-acetyl-gamma-glutamyl-phosphate reductase: EHF36_01015.
Step 4: N-Acetyl-L-glutamate 5-semialdehyde => N-Acetylornithine. N-Acetylornithine + 2-Oxoglutarate <=> N-Acetyl-L-glutamate 5-semialdehyde + L-Glutamate (R02283, EC 2.6.1.11). Catalysed by acetylornithine/N-succinyldiaminopimelate aminotransferase: EHF36_00450.
Step 5: N-Acetylornithine => L-Ornithine. N-Acetylornithine + L-Glutamate <=> L-Ornithine + N-Acetyl-L-glutamate (R02282, EC 2.3.1.35). Catalysed by glutamate N-acetyltransferase / amino-acid N-acetyltransferase: argJ.

## Reaction sequence 4
Step 1: 3-Methyl-2-oxobutanoic acid + Acetyl-CoA => alpha-Isopropylmalate. alpha-Isopropylmalate + CoA <=> Acetyl-CoA + 3-Methyl-2-oxobutanoic acid + H2O (R01213, EC 2.3.3.13). Catalysed by 2-isopropylmalate synthase: leuA (EHF36_00535), leuA (EHF36_00655).
Step 2: alpha-Isopropylmalate => (2R,3S)-3-Isopropylmalate. alpha-Isopropylmalate <=> 2-Isopropylmaleate + H2O (R03968, EC 4.2.1.33). Catalysed by 3-isopropylmalate/(R)-2-methylmalate dehydratase large subunit: leuC (EHF36_05665); 3-isopropylmalate/(R)-2-methylmalate dehydratase small subunit: leuD (EHF36_05670). Then: (2R,3S)-3-Isopropylmalate <=> 2-Isopropylmaleate + H2O (R04001, EC 4.2.1.33). Catalysed by 3-isopropylmalate/(R)-2-methylmalate dehydratase large subunit: leuC; 3-isopropylmalate/(R)-2-methylmalate dehydratase small subunit: leuD.
Step 3: (2R,3S)-3-Isopropylmalate => 4-Methyl-2-oxopentanoate. (2R,3S)-3-Isopropylmalate + NAD+ <=> (2S)-2-Isopropyl-3-oxosuccinate + NADH + H+ (R04426, EC 1.1.1.85). Catalysed by 3-isopropylmalate dehydrogenase: leuB (EHF36_05675). Then: 4-Methyl-2-oxopentanoate + CO2 <=> (2S)-2-Isopropyl-3-oxosuccinate (R01652). Non-enzymatic.

## Reaction sequence 5
Step 1: L-Aspartate => 4-Phospho-L-aspartate. ATP + L-Aspartate <=> ADP + 4-Phospho-L-aspartate (R00480, EC 2.7.2.4). Catalysed by aspartate kinase: EHF36_12035.
Step 2: 4-Phospho-L-aspartate => L-Aspartate 4-semialdehyde. L-Aspartate 4-semialdehyde + Orthophosphate + NADP+ <=> 4-Phospho-L-aspartate + NADPH + H+ (R02291, EC 1.2.1.11). Catalysed by aspartate-semialdehyde dehydrogenase: asd (EHF36_05680).
Step 3: L-Aspartate 4-semialdehyde => L-2,4-Diaminobutanoate. L-Glutamate + L-Aspartate 4-semialdehyde <=> 2-Oxoglutarate + L-2,4-Diaminobutanoate (R06977, EC 2.6.1.76). Catalysed by diaminobutyrate-2-oxoglutarate transaminase: ectB (EHF36_15630).
Step 4: L-2,4-Diaminobutanoate => N(gamma)-Acetyldiaminobutyrate. L-2,4-Diaminobutanoate + Acetyl-CoA <=> N(gamma)-Acetyldiaminobutyrate + CoA (R06978, EC 2.3.1.178). Catalysed by L-2,4-diaminobutyric acid acetyltransferase: ectA (EHF36_15635).
Step 5: N(gamma)-Acetyldiaminobutyrate => Ectoine. N(gamma)-Acetyldiaminobutyrate <=> H2O + Ectoine (R06979, EC 4.2.1.108). Catalysed by L-ectoine synthase: EHF36_15625.

## Reaction sequence 6 (genes listed for only part of it)
Step 1: Pyruvate => (R)-2-Methylmalate. Reaction R07399. No gene is listed for this step.
Step 2: (R)-2-Methylmalate => 2-Methylmaleate. (R)-2-Methylmalate <=> 2-Methylmaleate + H2O (R03896, EC 4.2.1.35). Catalysed by 3-isopropylmalate/(R)-2-methylmalate dehydratase large subunit: leuC; 3-isopropylmalate/(R)-2-methylmalate dehydratase small subunit: leuD.
Step 3: 2-Methylmaleate => D-erythro-3-Methylmalate. 2-Methylmaleate + H2O <=> D-erythro-3-Methylmalate (R03898, EC 4.2.1.35). Catalysed by 3-isopropylmalate/(R)-2-methylmalate dehydratase large subunit: leuC; 3-isopropylmalate/(R)-2-methylmalate dehydratase small subunit: leuD.
Step 4: D-erythro-3-Methylmalate => 2-Oxobutanoate. 2-Oxobutanoate + CO2 + NADH + H+ <=> D-erythro-3-Methylmalate + NAD+ (R00994, EC 1.1.1.85). Catalysed by 3-isopropylmalate dehydrogenase: leuB.

## Further reactions
* 2-Oxoglutarate <=> L-Glutamate. L-Alanine + 2-Oxoglutarate <=> Pyruvate + L-Glutamate (R00258, EC 2.6.1.2). Catalysed by alanine-synthesizing transaminase: EHF36_14745.
* 2-Oxoglutarate => Succinyl-CoA. 2-Oxoglutarate + CoA + NAD+ <=> Succinyl-CoA + CO2 + NADH + H+ (R08549, EC 1.2.1.105). Catalysed by 2-oxoglutarate dehydrogenase E1 component: EHF36_11550; dihydrolipoyl dehydrogenase: lpdA (EHF36_08795), EHF36_08860, lpdA (EHF36_11540); 2-oxoglutarate dehydrogenase E2 component (dihydrolipoamide succinyltransferase): odhB (EHF36_11545).
* 2-Oxoadipate => Glutaryl-CoA. 2-Oxoadipate + CoA + NAD+ <=> Glutaryl-CoA + CO2 + NADH + H+ (R01933, EC 1.2.1.-). Catalysed by dihydrolipoyl dehydrogenase: lpdA, EHF36_08860; 2-oxoglutarate dehydrogenase E2 component (dihydrolipoamide succinyltransferase): odhB.
* Pyruvate => Acetyl-CoA. Pyruvate + CoA + NAD+ <=> Acetyl-CoA + CO2 + NADH + H+ (R00209, EC 1.2.1.104). Catalysed by pyruvate dehydrogenase E1 component: aceE (EHF36_08805); dihydrolipoyl dehydrogenase: lpdA, EHF36_08860.
* 3-Methyl-2-oxobutanoic acid => 2-Methylpropanoyl-CoA. 3-Methyl-2-oxobutanoic acid + CoA + NAD+ <=> 2-Methylpropanoyl-CoA + CO2 + NADH + H+ (R01210, EC 1.2.1.25). Catalysed by dihydrolipoyl dehydrogenase: lpdA, EHF36_08860.
* 2-Oxobutanoate <=> (S)-2-Aminobutanoate. (S)-2-Aminobutanoate + 2-Oxoglutarate <=> 2-Oxobutanoate + L-Glutamate (R10991, EC 2.6.1.42). Catalysed by branched-chain amino acid aminotransferase: EHF36_13100.
* (S)-3-Methyl-2-oxopentanoic acid => (S)-2-Methylbutanoyl-CoA. (S)-3-Methyl-2-oxopentanoic acid + CoA + NAD+ <=> (S)-2-Methylbutanoyl-CoA + CO2 + NADH + H+ (R03171, EC 1.2.1.25). Catalysed by dihydrolipoyl dehydrogenase: lpdA, EHF36_08860.
* alpha-Isopropylmalate => (2R,3S)-3-Isopropylmalate. (2R,3S)-3-Isopropylmalate <=> alpha-Isopropylmalate (R10170, EC 4.2.1.33). Catalysed by 3-isopropylmalate/(R)-2-methylmalate dehydratase large subunit: leuC; 3-isopropylmalate/(R)-2-methylmalate dehydratase small subunit: leuD.
* (2R,3S)-3-Isopropylmalate => 4-Methyl-2-oxopentanoate. (2R,3S)-3-Isopropylmalate + NAD+ <=> 4-Methyl-2-oxopentanoate + CO2 + NADH + H+ (R10052, EC 1.1.1.85). Catalysed by 3-isopropylmalate dehydrogenase: leuB.
* 4-Methyl-2-oxopentanoate <=> L-Leucine. L-Leucine + 2-Oxoglutarate <=> 4-Methyl-2-oxopentanoate + L-Glutamate (R01090, EC 2.6.1.42). Catalysed by branched-chain amino acid aminotransferase: EHF36_13100.
* 4-Methyl-2-oxopentanoate => 3-Methylbutanoyl-CoA. 4-Methyl-2-oxopentanoate + CoA + NAD+ <=> 3-Methylbutanoyl-CoA + CO2 + NADH + H+ (R01651, EC 1.2.1.25). Catalysed by dihydrolipoyl dehydrogenase: lpdA, EHF36_08860.
* 2-(2'-Methylthio)ethylmalic acid <=> 3-(2'-Methylthio)ethylmalic acid (R08620, EC 4.2.1.170). Catalysed by 3-isopropylmalate/(R)-2-methylmalate dehydratase large subunit: leuC.
* Links 2-Oxo-5-methylthiopentanoic acid and Homomethionine. 2-Oxo-5-methylthiopentanoic acid + L-Amino acid <=> Homomethionine + 2-Oxo acid (R08622, EC 2.6.1.-). Catalysed by branched-chain amino acid aminotransferase: EHF36_13100.
* 2-(3'-Methylthio)propylmalic acid <=> 3-(3'-Methylthio)propylmalic acid (R08624, EC 4.2.1.170). Catalysed by 3-isopropylmalate/(R)-2-methylmalate dehydratase large subunit: leuC.
* Links 2-Oxo-6-methylthiohexanoic acid and Dihomomethionine. 2-Oxo-6-methylthiohexanoic acid + L-Amino acid <=> Dihomomethionine + 2-Oxo acid (R08626, EC 2.6.1.-). Catalysed by branched-chain amino acid aminotransferase: EHF36_13100.
* 2-(4'-Methylthio)butylmalic acid <=> 3-(4'-Methylthio)butylmalic acid (R08628, EC 4.2.1.170). Catalysed by 3-isopropylmalate/(R)-2-methylmalate dehydratase large subunit: leuC.
* 2-(5'-Methylthio)pentylmalic acid <=> 3-(5'-Methylthio)pentylmalic acid (R08634, EC 4.2.1.170). Catalysed by 3-isopropylmalate/(R)-2-methylmalate dehydratase large subunit: leuC.
* 2-(6'-Methylthio)hexylmalic acid <=> 3-(6'-Methylthio)hexylmalic acid (R08641, EC 4.2.1.170). Catalysed by 3-isopropylmalate/(R)-2-methylmalate dehydratase large subunit: leuC.
* 2-(7'-Methylthio)heptylmalic acid <=> 3-(7'-Methylthio)heptylmalic acid (R08645, EC 4.2.1.170). Catalysed by 3-isopropylmalate/(R)-2-methylmalate dehydratase large subunit: leuC.

The pathway described above: 2-Oxocarboxylic acid metabolism - Kerstersia gyiorum
KEGG pathway kgy01210
Class: Pathway map

2-Oxocarboxylic acids, also called 2-oxo acids and alpha-keto acids, are the most elementary set of metabolites that includes pyruvate (2-oxopropanoate), 2-oxobutanoate, oxaloacetate (2-oxosuccinate) and 2-oxoglutarate. This diagram illustrates the architecture of chain extension and modification reaction modules for 2-oxocarboxylic acids. The chain extension module RM001 is a tricarboxylic pathway where acetyl-CoA derived carbon is used to extend the chain length by one. The chain modification modules RM002 (including RM032) and RM033, together with a reductive amination step (RC00006 or RC00036), generate basic and branched-chain amino acids, respectively. The modification module RM030 is used in the biosynthesis of glucosinolates, a class of plant secondary metabolites, for conversion to oxime followed by addition of thio-glucose moiety. Furthermore, the chain extension from 2-oxoadipate to 2-oxosuberate is followed by coenzyme B biosynthesis in methonogenic archaea.

## Modules complete in this genome
* Valine/isoleucine biosynthesis, pyruvate => valine / 2-oxobutanoate => isoleucine (M00019)
* Ornithine biosynthesis, glutamate => ornithine (M00028)
* Ectoine biosynthesis, aspartate => ectoine (M00033)
* Citrate cycle, first carbon oxidation, oxaloacetate => 2-oxoglutarate (M00010)
* Leucine biosynthesis, 2-oxoisovalerate => 2-oxoisocaproate (M00432)
